One subsystem of bin_45 (msysbio/microbetag), a genome-scale metabolic model of an organism or community that the file does not name: 16 reactions and 6 genes.
The model file names no subsystems; reactions are grouped by the subsystem or pathway that their identifiers have in BiGG, VMH, KEGG or MetaCyc, so a group may be only a fragment of its pathway.

reaction | equation | compartment | EC | gene rule | PMID
ATP:2'-deoxy-5-hydroxymethylcytidine-5'-diphosphate phosphotransferase | 2'-Deoxy-5-hydroxymethylcytidine-5'-diphosphate + ATP -> 2'-Deoxy-5-hydroxymethylcytidine-5'-triphosphate + ADP | cytosol | 2.7.4.6 | bin_45.peg.786 | -
ATP:dTDP phosphotransferase | dTDP + ATP <-> TTP + ADP | cytosol | 2.7.4.6 | bin_45.peg.786 | -
ATP:UDP phosphotransferase | ATP + UDP <-> ADP + UTP | cytosol | 2.7.4.6 | bin_45.peg.786 | -
UTP:L-glutamine amido-ligase (ADP-forming) | H2O + ATP + L-Glutamine + UTP -> ADP + Phosphate + L-Glutamate + CTP + 2 H+ | cytosol | 6.3.4.2 | bin_45.peg.855 | -
ATP:CDP phosphotransferase | ATP + CDP <-> ADP + CTP | cytosol | 2.7.4.6 | bin_45.peg.786 | -
CTP aminohydrolase | H2O + CTP + H+ -> NH3 + UTP | cytosol | 3.5.4.13 | - | -
UTP:ammonia ligase(ADP-forming) | ATP + NH3 + UTP -> ADP + Phosphate + CTP + 2 H+ | cytosol | 6.3.4.2 | bin_45.peg.855 | -
5,10-Methylenetetrahydrofolate:dUMP C-methyltransferase | dUMP + 5-10-Methylenetetrahydrofolate -> dTMP + Dihydrofolate | cytosol | 2.1.1.45 | bin_45.peg.477 | -
ATP:CMP phosphotransferase | ATP + CMP + H+ -> ADP + CDP | cytosol | 2.7.4.14, 2.7.4.25 | - | -
2'-Deoxycytidine diphosphate:oxidized-thioredoxin 2'-oxidoreductase | CDP + trdrd -> H2O + dCDP + trdox | cytosol | 1.17.4.1 | bin_45.peg.862 or bin_45.peg.860 | -
ATP:dCDP phosphotransferase | ATP + dCDP <-> ADP + dCTP | cytosol | 2.7.4.6 | bin_45.peg.786 | -
NADPH:oxidized-thioredoxin oxidoreductase | NADPH + H+ + trdox <-> NADP + trdrd | cytosol | 1.6.4.5, 1.8.1.9 | bin_45.peg.296 | -
2'-Deoxyuridine 5'-diphosphate:oxidized-thioredoxin 2'-oxidoreductase | UDP + trdrd -> H2O + dUDP + trdox | cytosol | 1.17.4.1 | bin_45.peg.862 or bin_45.peg.860 | -
ATP:dUDP phosphotransferase | dUDP + ATP <-> dUTP + ADP | cytosol | 2.7.4.6 | bin_45.peg.786 | -
Cytidine-5'-monophosphate phosphoribohydrolase | ribose-5-phosphate + Cytosine -> H2O + CMP | cytosol | 3.2.2.10 | - | -
ATP:UMP phosphotransferase | ATP + H+ + UMP -> ADP + UDP | cytosol | 2.7.4.14, 2.7.4.22, 2.7.4.4 | - | -

Genes: bin_45.peg.786, bin_45.peg.855, bin_45.peg.862, bin_45.peg.860, bin_45.peg.296, bin_45.peg.477

Subsystem: Pyrimidine metabolism